Purine catabolism in Helicobacter pylori F32
Subsystem of AGORA2 Helicobacter pylori F32, a genome-scale metabolic model of Helicobacter pylori F32, version 2.01. It holds 10 reactions and 13 genes.
Reactions are grouped by the subsystem they have in other AGORA2 strains.

- 5-Hydroxyisourate + H2O <=> 5-Hydroxy-2-oxo-4-ureido-2,5-dihydro-1H-imidazole-5-carboxylate + H+ in the cytoplasm. 5-Hydroxyisourate amidohydrolase, encoded by WP_000406752.1 or HPF32_RS01405 or WP_000924933.1 or HPF32_RS02900.
- Nebularine + phosphate <=> Purine + alpha-D-Ribose 1-phosphate in the cytoplasm. Purine nucleoside:orthophosphate ribosyltransferase, encoded by WP_000922941.1 or WP_000725389.1 or WP_000187685.1.
- Guanosine + phosphate <=> Guanine + alpha-D-Ribose 1-phosphate in the cytoplasm. Purine-Nucleoside Phosphorylase (Guanosine) (EC 2.4.2.1, 2.4.2.15), encoded by HPF32_RS05700 or WP_000922941.1 or WP_000187685.1 or WP_000725389.1 or WP_000404071.1.
- Deoxyguanosine + phosphate <=> 2-Deoxy-D-ribose 1-phosphate + Guanine in the cytoplasm. Purine-Nucleoside Phosphorylase (Deoxyguanosine) (EC 2.4.2.1, 2.4.2.4), encoded by HPF32_RS05700 or WP_000725389.1 or WP_000187685.1 or WP_000922941.1.
- 2-deoxyadenosine + phosphate <=> 2-Deoxy-D-ribose 1-phosphate + Adenine in the cytoplasm. Purine-Nucleoside Phosphorylase (Deoxyadenosine) (EC 2.4.2.1), encoded by HPF32_RS05700 or WP_000922941.1 or WP_000187685.1 or WP_000725389.1.
- Deoxyinosine + phosphate <=> 2-Deoxy-D-ribose 1-phosphate + Hypoxanthine in the cytoplasm. Purine-Nucleoside Phosphorylase (Deoxyinosine) (EC 2.4.2.1, 2.4.2.4), encoded by HPF32_RS05700 or WP_000187685.1 or WP_000725389.1 or WP_000922941.1.
- Inosine + phosphate <=> Hypoxanthine + alpha-D-Ribose 1-phosphate in the cytoplasm. Purine-Nucleoside Phosphorylase (Inosine) (EC 2.4.2.1, 2.4.2.15), encoded by HPF32_RS05700 or WP_000725389.1 or WP_000187685.1 or WP_000922941.1 or WP_000404071.1.
- 5-Ureido-4-imidazole carboxylate + H2O + 2 H+ <=> 4-Amino-5-imidazolecarboxylic acid + CO2 + Ammonium in the cytoplasm. 5-Ureido-4-imidazole carboxylate hydrolase, encoded by WP_000827252.1 or HPF32_RS00320 or HPF32_RS06550.
- H2O + Ureidoglycine <=> Ammonium + (-)-Ureidoglycolate in the cytoplasm. Ureidoglycine aminohydrolase (EC 3.5.3.26), encoded by HPF32_RS06550 or WP_000827252.1 or HPF32_RS00320.
- Diphosphate + Xanthosine 5-phosphate <=> 5-Phospho-alpha-D-ribose 1-diphosphate + Xanthine in the cytoplasm. Xanthine phosphoribosyltransferase, reversible (EC 2.4.2.22, 2.4.2.8), encoded by HPF32_RS03615.